EMBL GEMs Eubacterium pyruvativorans i6: Fatty Acid Degradation
Organism: Eubacterium pyruvativorans i6
3 reactions and 3 genes.
The model file names no subsystems; reactions are grouped by the subsystem or pathway that their identifiers have in BiGG, VMH, KEGG or MetaCyc, so a group may be only a fragment of its pathway.

1. Acyl-CoA dehydrogenase (butanoyl-CoA) (ACOAD1), EC 1.3.99.2
   Crotonoyl-CoA + H+ + Nicotinamide adenine dinucleotide - reduced => Butanoyl-CoA + Nicotinamide adenine dinucleotide  (cytosol)
   Genes: BLQ24_RS05930 or BLQ24_RS06410

2. Acyl-CoA dehydrogenase (hexanoyl-CoA) (ACOAD2), EC 1.3.1.44
   H+ + Trans-Hex-2-enoyl-CoA + Nicotinamide adenine dinucleotide - reduced => Hexanoyl-CoA (n-C6:0CoA) + Nicotinamide adenine dinucleotide  (cytosol)
   Genes: BLQ24_RS05930 or BLQ24_RS06410

3. Fatty acid  CoA ligase  tetradecanoate (FACOAL140)
   ATP + Coenzyme A + Tetradecanoate (n-C14:0) => AMP + Diphosphate + Tetradecanoyl-CoA (n-C14:0CoA)  (cytosol)
   Genes: WP_090162019.1